Path2Models BMID000000141309: Aflatoxin biosynthesis
Organism: Escherichia coli O157:H7 str. Sakai
1 reaction and 4 genes.
The model assigns no subsystems; reactions are grouped by the KEGG pathway of their KEGG reaction, so a group may be only a fragment of its pathway. Arrows are two-way because the pipeline did not curate directions.

1. Acetyl-CoA:carbon-dioxide ligase (ADP-forming), EC 6.4.1.2
   H(+) + malonyl-CoA(5-) + ADP + phosphate ⇌ acetyl-CoA(4-) + ATP + bicarbonate  (intracellular)
   Genes: ECs0187 or ECs3200 or ECs4127 or ECs4128
   KEGG R00742

Genes: ECs0187, ECs3200, ECs4127, ECs4128